Path2Models BMID000000140734: Amino sugar and nucleotide sugar metabolism
Organism: Sinorhizobium meliloti (strain AK83)
41 reactions and 72 genes.
The model assigns no subsystems; reactions are grouped by the KEGG pathway of their KEGG reaction, so a group may be only a fragment of its pathway. Arrows are two-way because the pipeline did not curate directions.

- UDP-alpha-D-galacturonate <-> UDP-alpha-D-glucuronate(3-) in the intracellular. UDP-glucuronate 4-epimerase (EC 5.1.3.6), encoded by Sinme_0877.
- H2O + UDP-D-glucose(2-) + 2 NAD(+) <-> 3 H(+) + 2 NADH(2-) + UDP-alpha-D-glucuronate(3-) in the intracellular. UDP-glucose:NAD+ 6-oxidoreductase (EC 1.1.1.22), encoded by Sinme_0876 or MetaCyc_GJDT_5009_MONOMER or MetaCyc_GJDT_886_MONOMER.
- H(+) + NADH(2-) + UDP-N-acetyl-3-O-(1-carboxylatovinyl)-alpha-D-glucosamine <-> UDP-N-acetyl-alpha-D-muramate + NAD(+) in the intracellular. UDP-N-acetylmuramate:NADP+ oxidoreductase (EC 1.1.1.158), encoded by Sinme_2154.
- H2O + UDP-N-acetyl-alpha-D-glucosamine(2-) + 2 NAD(+) <-> 3 H(+) + 2 NADH(2-) + UDP-N-2-acetamido-2-deoxy-alpha-D-glucuronate in the intracellular. UDP-N-acetyl-D-glucosamine:NAD+ 6-oxidoreductase (EC 1.1.1.136), encoded by Sinme_4943.
- H(+) + UDP-N-acetyl-3-O-(1-carboxylatovinyl)-alpha-D-glucosamine + NADPH <-> NADP(+) + UDP-N-acetyl-alpha-D-muramate in the intracellular. UDP-N-acetylmuramate:NADP+ oxidoreductase (EC 1.1.1.158), encoded by Sinme_2154 or MetaCyc_GJDT_2189_MONOMER.
- UDP-alpha-D-glucuronate(3-) <-> UDP-L-iduronate(3-) in the intracellular. UDP-glucuronate 5'-epimerase (EC 5.1.3.12), encoded by MetaCyc_GJDT_887_MONOMER.
- H(+) + UDP-alpha-D-glucuronate(3-) <-> CO(2) + UDP-alpha-D-xylose in the intracellular. UDP-D-glucuronate carboxy-lyase (UDP-D-xylose-forming) (EC 4.1.1.35), encoded by MetaCyc_GJDT_3791_MONOMER or MetaCyc_GJDT_3999_MONOMER.
- H2O + N-acetyl-D-glucosamine 6-phosphate <-> acetate + 2-ammonio-2-deoxy-D-glucopyranose 6-phosphate(1-) in the intracellular. N-Acetyl-D-glucosamine-6-phosphate amidohydrolase (EC 3.5.1.25), encoded by Sinme_3530 or MetaCyc_GJDT_3591_MONOMER.
- H2O + chitin <-> acetate + chitosan in the intracellular. Chitin amidohydrolase (EC 3.5.1.41), encoded by MetaCyc_GJDT_4615_MONOMER or MetaCyc_GJDT_4983_MONOMER.
- L-glutamine zwitterion + beta-D-fructofuranose 6-phosphate(2-) <-> 2-ammonio-2-deoxy-D-glucopyranose 6-phosphate(1-) + L-glutamate in the intracellular. L-glutamine:D-fructose-6-phosphate isomerase (deaminating) (EC 2.6.1.16), encoded by Sinme_1560 or Sinme_3529 or Sinme_6315 or MetaCyc_GJDT_6377_MONOMER or MetaCyc_GJDT_1586_MONOMER or MetaCyc_GJDT_3590_MONOMER.
- alpha-D-glucosamine 1-phosphate(1-) <-> 2-ammonio-2-deoxy-D-glucopyranose 6-phosphate(1-) in the intracellular. D-Glucosamine 1-phosphate 1,6-phosphomutase (EC 5.4.2.10, 5.4.2.2), encoded by Sinme_2789 or MetaCyc_GJDT_2833_MONOMER.
- H2O + 2-ammonio-2-deoxy-D-glucopyranose 6-phosphate(1-) <-> NH4(+) + beta-D-fructofuranose 6-phosphate(2-) in the intracellular. D-glucosamine-6-phosphate aminohydrolase (ketol isomerizing) (EC 3.5.99.6), encoded by Sinme_1560 or Sinme_3529 or Sinme_6315.
- beta-D-fructofuranose 6-phosphate(2-) <-> alpha-D-glucose 6-phosphate(2-) in the intracellular. alpha-D-Glucose 6-phosphate ketol-isomerase (EC 5.3.1.9), encoded by Sinme_0121 or Sinme_2605 or Sinme_4567 or MetaCyc_GJDT_4633_MONOMER or MetaCyc_GJDT_122_MONOMER or MetaCyc_GJDT_2641_MONOMER.
- alpha-D-glucose 6-phosphate(2-) <-> alpha-D-glucose 1-phosphate(2-) in the intracellular. alpha-D-Glucose 1-phosphate 1,6-phosphomutase (EC 5.4.2.10, 5.4.2.2, 5.4.2.5, 5.4.2.6, 5.4.2.8), encoded by Sinme_2901 or MetaCyc_GJDT_2947_MONOMER.
- H(+) + diphosphate(3-) + UDP-D-glucose(2-) <-> H(+) + UTP (3-) + alpha-D-glucose 1-phosphate(2-) in the intracellular. UTP:alpha-D-glucose-1-phosphate uridylyltransferase (EC 2.7.7.9), encoded by Sinme_2862 or Sinme_4630 or MetaCyc_GJDT_4696_MONOMER or MetaCyc_GJDT_2907_MONOMER.
- H(+) + diphosphate(3-) + CDP-D-glucose(2-) <-> H(+) + CTP(3-) + alpha-D-glucose 1-phosphate(2-) in the intracellular. CTP:alpha-D-glucose-1-phosphate cytidylyltransferase (EC 2.7.7.33), encoded by Sinme_4481 or MetaCyc_GJDT_4546_MONOMER.
- H(+) + ATP + alpha-D-glucose 1-phosphate(2-) <-> diphosphate(3-) + ADP-D-glucose in the intracellular. ATP:alpha-D-glucose-1-phosphate adenylyltransferase (EC 2.7.7.27), encoded by Sinme_2899 or MetaCyc_GJDT_2945_MONOMER.
- H(+) + diphosphate(3-) + UDP-N-acetyl-alpha-D-glucosamine(2-) <-> H(+) + UTP (3-) + N-acetyl-alpha-D-glucosamine 1-phosphate(2-) in the intracellular. UTP:N-acetyl-alpha-D-glucosamine-1-phosphate uridylyltransferase (EC 2.7.7.23), encoded by Sinme_1561 or MetaCyc_GJDT_1587_MONOMER.
- H(+) + CoA + N-acetyl-alpha-D-glucosamine 1-phosphate(2-) <-> acetyl-CoA(4-) + alpha-D-glucosamine 1-phosphate(1-) in the intracellular. Acetyl-CoA:D-glucosamine-1-phosphate N-acetyltransferase (EC 2.3.1.157), encoded by Sinme_1561 or MetaCyc_GJDT_1587_MONOMER.
- H(+) + CoA + N-acetyl-D-glucosamine 6-phosphate <-> acetyl-CoA(4-) + 2-ammonio-2-deoxy-D-glucopyranose 6-phosphate(1-) in the intracellular. acetyl-CoA:D-glucosamine-6-phosphate N-acetyltransferase (EC 2.3.1.4), encoded by Sinme_3530.
- H(+) + GTP + alpha-D-mannose 1-phosphate(2-) <-> diphosphate(3-) + GDP-alpha-D-mannose in the intracellular. GTP:alpha-D-mannose-1-phosphate guanylyltransferase (EC 2.7.7.13), no gene assigned.
- alpha-D-galactose 1-phosphate(2-) + UDP-D-glucose(2-) <-> alpha-D-glucose 1-phosphate(2-) + UDP-alpha-D-galactose in the intracellular. UDP-glucose:alpha-D-galactose-1-phosphate uridylyltransferase (EC 2.7.7.12), no gene assigned.
- UDP-D-glucose(2-) <-> UDP-alpha-D-galactose in the intracellular. UDP-glucose 4-epimerase (EC 5.1.3.2), encoded by Sinme_0199 or Sinme_3725 or Sinme_3928 or Sinme_4648 or Sinme_5155 or MetaCyc_GJDT_3790_MONOMER or MetaCyc_GJDT_3993_MONOMER or MetaCyc_GJDT_4714_MONOMER or MetaCyc_GJDT_5220_MONOMER or MetaCyc_GJDT_202_MONOMER.
- H(+) + alpha-D-glucose 6-phosphate(2-) + ADP <-> ATP + alpha-D-glucose in the intracellular. ATP:alpha-D-glucose 6-phosphotransferase (EC 2.7.1.1, 2.7.1.2), encoded by Sinme_3489.
- an oligophosphate + alpha-D-glucose <-> an oligophosphate + alpha-D-glucose 6-phosphate(2-) in the intracellular. Polyphosphate:D-glucose 6-phosphotransferase (EC 2.7.1.63), encoded by Sinme_3489.
- H(+) + ADP + beta-D-fructofuranose 6-phosphate(2-) <-> beta-D-fructofuranose + ATP in the intracellular. ATP:D-fructose 6-phosphotransferase (EC 2.7.1.1, 2.7.1.4), encoded by Sinme_0120 or Sinme_3037.
- beta-D-fructofuranose 6-phosphate(2-) <-> D-mannopyranose 6-phosphate(2-) in the intracellular. D-mannose-6-phosphate aldose-ketose-isomerase (EC 5.3.1.8), encoded by Sinme_3035 or MetaCyc_GJDT_3087_MONOMER.
- 2 H(+) + D-mannopyranose 6-phosphate(2-) + Protein histidine <-> D-mannopyranose + Protein N(pi)-phospho-L-histidine in the intracellular. Protein-N(pai)-phosphohistidine:sugar N(pai)-phosphotransferase (EC 2.7.1.69), encoded by Sinme_3372.
- H(+) + D-mannopyranose 6-phosphate(2-) + ADP <-> D-mannopyranose + ATP in the intracellular. ATP:D-mannose 6-phosphotransferase (EC 2.7.1.1, 2.7.1.7), encoded by Sinme_3372.
- alpha-D-mannose 1-phosphate(2-) <-> D-mannopyranose 6-phosphate(2-) in the intracellular. D-mannose 6-phosphate 1,6-phosphomutase (EC 5.4.2.8), encoded by MetaCyc_GJDT_2833_MONOMER.
- H2O + UDP-alpha-D-6-sulfoquinovose <-> UDP-D-glucose(2-) + HSO(3)(-) in the intracellular. UDP-6-sulfo-6-deoxyglucose sulfohydrolase (EC 3.13.1.1), encoded by Sinme_2800 or MetaCyc_GJDT_2844_MONOMER.
- UDP-N-acetyl-alpha-D-glucosamine(2-) + phosphoenolpyruvate <-> UDP-N-acetyl-3-O-(1-carboxylatovinyl)-alpha-D-glucosamine + phosphate in the intracellular. Phosphoenolpyruvate:UDP-N-acetyl-D-glucosamine 1-carboxyvinyl-transferase (EC 2.5.1.7), encoded by Sinme_0298 or MetaCyc_GJDT_302_MONOMER.
- (R)-lactate + N-acetyl-D-glucosamine 6-phosphate <-> N-acetyl-beta-muramate 6-phosphate + H2O in the intracellular. N-acetylmuramate 6-phosphate hydro-lyase (N-acetyl-D-glucosamine 6-phosphate forming) (EC 4.2.1.126), encoded by Sinme_3526 or MetaCyc_GJDT_3587_MONOMER.
- CDP-3,6-dideoxy-D-mannose(2-) <-> CDP-3,6-dideoxy-D-glucose(2-) in the intracellular. CDP-3,6-dideoxy-D-glucose 2-epimerase (EC 5.1.3.10), encoded by Sinme_3929 or MetaCyc_GJDT_3994_MONOMER.
- N,N'-diacetylchitobiose + H2O <-> 2 N-acetyl-D-glucosamine in the intracellular. chitobiose N-acetylglucosaminohydrolase (EC 3.2.1.52), encoded by Sinme_1327 or Sinme_4878 or MetaCyc_GJDT_4944_MONOMER.
- CDP-4-dehydro-6-deoxy-D-glucose(2-) + H2O <-> CDP-D-glucose(2-) in the intracellular. CDPglucose 4,6-hydro-lyase (EC 4.2.1.45), encoded by Sinme_4480 or MetaCyc_GJDT_4545_MONOMER.
- N-acetyl-D-glucosamine 6-phosphate <-> N-acetyl-D-mannosamine-6-phosphate in the intracellular. N-Acetyl-D-glucosamine 6-phosphate 2-epimerase (EC 5.1.3.9), no gene assigned.
- H(+) + N-acetyl-D-mannosamine-6-phosphate + ADP <-> ATP + N-acetyl-alpha-D-mannosamine in the intracellular. ATP:N-acyl-D-mannosamine 6-phosphotransferase (EC 2.7.1.59, 2.7.1.60), no gene assigned.
- pyruvate + N-acetyl-alpha-D-mannosamine <-> N-acetylneuraminate in the intracellular. D-Mannitol:NAD+ 2-oxidoreductase (EC 4.1.3.3), encoded by Sinme_3873.
- H2O + 1,4-beta-D-Xylan <-> D-xylose + 1,4-beta-D-Xylan in the intracellular. D-xylose xylohydrolase (EC 3.2.1.37), encoded by Sinme_1888.
- H2O + Arabinan <-> L-arabinopyranose + Arabinan in the intracellular. alpha-L-arabinan arabinofuranohydrolase (EC 3.2.1.55), encoded by Sinme_4665.